One subsystem of AGORA2 Enterococcus faecalis 19116, a genome-scale metabolic model of Enterococcus faecalis 19116, version 2.01: 65 reactions and 34 genes.

- 2,3-cyclic UMP(1-) + H2O => 3-UMP(2-) + H+ in the cytosol. 2,3-Cyclic UMP 3-nucleotidohydrolase (EC 3.1.4.16), encoded by Q9K_RS13870.
- 2,3-Cyclic CMP + H2O => 3-cmp + H+ in the cytosol. 2,3-Cyclic CMP 3-nucleotidohydrolase (EC 3.1.4.16), encoded by Q9K_RS13870.
- 2,3-Cyclic AMP + H2O => 3-AMP(2-) + H+ in the cytosol. 2,3-Cyclic AMP 3-nucleotidohydrolase (EC 3.1.4.16), encoded by Q9K_RS13870.
- 2,3-Cyclic GMP + H2O => 3-GMP + H+ in the cytosol. 2,3-Cyclic GMP 3-nucleotidohydrolase (EC 3.1.4.16), encoded by Q9K_RS13870.
- AMP + ATP <=> 2 ADP in the cytosol. Adenylate Kinase (EC 2.7.4.3), encoded by 1151195.3.2628_17.peg.
- AMP + triphosphate(5-) <=> ADP + Diphosphate in the cytosol. adenylate kinase (Inorganic triphosphate) (EC 2.7.4.3), encoded by Q9K_RS14140.
- AMP + GTP <=> ADP + GDP in the cytosol. Adentylate Kinase (GTP) (EC 2.7.4.10, 2.7.4.4), encoded by 1151195.3.2628_17.peg.
- ATP => 3,5-cyclic AMP(1-) + Diphosphate in the cytosol. Adenylate Cyclase (EC 4.6.1.1), encoded by Q9K_RS07450 or Q9K_RS07450.
- ADPribose + H2O => AMP + 2 H+ + alpha-D-Ribose 5-phosphate in the cytosol. ADPribose Diphosphatase (EC 3.6.1.13), encoded by Q9K_RS07570.
- H2O + adenosine 3,5-bismonophosphate(4-) => AMP + phosphate in the cytosol. 3, 5-Bisphosphate Nucleotidase (EC 3.1.3.7, 3.1.3.97), no gene assigned.
- ATP + Cytidine => ADP + CMP + H+ in the cytosol. ATPcytidine 5-Phosphotransferase (EC 2.7.1.213, 2.7.1.48), encoded by Q9K_RS10700.
- Cytidine + GTP => CMP + GDP + H+ in the cytosol. cytidine kinase (GTP) (EC 2.7.1.213, 2.7.1.48), encoded by Q9K_RS10700.
- ATP + CMP <=> ADP + CDP in the cytosol. Cytidylate Kinase (CMP) (EC 2.7.4.14, 2.7.4.25), encoded by Q9K_RS17335.
- AMP + CTP <=> ADP + CDP in the cytosol. adenylate kinase (CTP), encoded by 1151195.3.2628_17.peg.
- ATP + CDP <=> ADP + CTP in the cytosol. Nucleoside-Diphosphate Kinase (ATP:CDP) (EC 2.7.4.6), encoded by Q9K_RS11810.
- CTP + Reduced thioredoxin => dCTP + H2O + Oxidized thioredoxin in the cytosol. ribonucleoside-triphosphate reductase (CTP) (EC 1.17.4.2), encoded by Q9K_RS07825.
- AMP + dCTP <=> ADP + dCDP in the cytosol. adenylate kinase (dCTP), encoded by 1151195.3.2628_17.peg.
- ATP + dCMP <=> ADP + dCDP in the cytosol. Cytidylate Kinase (dCMP) (EC 2.7.4.13, 2.7.4.14, 2.7.4.25), encoded by Q9K_RS17335.
- ATP + dCDP <=> ADP + dCTP in the cytosol. Nucleoside-Diphosphate Kinase (ATP:dCDP) (EC 2.7.4.6), encoded by Q9K_RS11810.
- CDP + Reduced thioredoxin => dCDP + H2O + Oxidized thioredoxin in the cytosol. Ribonucleoside-Diphosphate Reductase (CDP) (EC 1.17.4.1), encoded by Q9K_RS08960 and Q9K_RS08965 and (Q9K_RS17035 or Q9K_RS08970).
- 2-deoxyadenosine + H2O + H+ => Deoxyinosine + Ammonium in the cytosol. Deoxyadenosine Deaminase (EC 3.5.4.4), encoded by Q9K_RS14390.
- ATP + 2-deoxyadenosine => ADP + dAMP(2-) + H+ in the cytosol. Deoxyadenosine Kinase (EC 2.7.1.145, 2.7.1.74, 2.7.1.76), encoded by Q9K_RS10340 and Q9K_RS10340.
- ATP + dAMP(2-) <=> ADP + dADP in the cytosol. ATP:AMP Phosphotransferase Ec:2.7.4.11, encoded by Q9K_RS14140.
- AMP + dATP <=> ADP + dADP in the cytosol. adenylate kinase (dATP), encoded by 1151195.3.2628_17.peg.
- dATP + GMP <=> dADP + GDP in the cytosol. guanylate kinase (GMPdATP) (EC 2.7.4.8), encoded by Q9K_RS07105 or Q9K_RS12590.
- ATP + dADP <=> ADP + dATP in the cytosol. Nucleoside-Diphosphate Kinase (ATP:dADP) (EC 2.7.4.6), encoded by Q9K_RS11810.
- ATP + Deoxyuridine => ADP + dUMP + H+ in the cytosol. Deoxyuridine Kinase (ATP:Deoxyuridine) (EC 2.7.1.145, 2.7.1.21), encoded by Q9K_RS06915.
- dUMP + 5,10-Methylenetetrahydrofolate => 7,8-Dihydrofolate + dTMP in the cytosol. Thymidylate Synthase (EC 2.1.1.45), encoded by 1151195.3.2109_20.peg.
- ATP + dTMP => ADP + dTDP in the cytosol. DTMP Kinase (EC 2.7.4.12, 2.7.4.13, 2.7.4.9), encoded by Q9K_RS07875.
- AMP + dTTP <=> ADP + dTDP in the cytosol. adenylate kinase (dTTP), encoded by 1151195.3.2628_17.peg.
- ATP + dTDP <=> ADP + dTTP in the cytosol. Nucleoside-Diphosphate Kinase (ATP:dTDP) (EC 2.7.4.6), encoded by Q9K_RS11810.
- Deoxyuridine + phosphate <=> 2-Deoxy-D-ribose 1-phosphate + uracil in the cytosol. Deoxyuridine Phosphorylase (EC 2.4.2.1, 2.4.2.2, 2.4.2.3, 2.4.2.4), encoded by (Q9K_RS14325 or Q9K_RS14330) or Q9K_RS14380.
- Guanosine + H2O => Guanine + D-ribose in the cytosol. Guanosine ribohydrolase (EC 3.2.2.1), encoded by Q9K_RS04520.
- H2O + Inosine => Hypoxanthine + D-ribose in the cytosol. Inosine hydrolase (EC 3.2.2.8), encoded by Q9K_RS04520.
- H2O + Hypoxanthine + NAD+ => H+ + NADH + Xanthine in the cytosol. hypoxanthine dehydrogenase (EC 1.17.1.4), encoded by Q9K_RS06985 or Q9K_RS06985.
- phosphate + xanthosine <=> alpha-D-Ribose 1-phosphate + Xanthine in the cytosol. Purine-Nucleoside Phosphorylase (Xanthosine) (EC 2.4.2.-, 2.4.2.1), encoded by Q9K_RS14330 or Q9K_RS14325.
- Adenosine + phosphate <=> Adenine + alpha-D-Ribose 1-phosphate in the cytosol. Purine-Nucleoside Phosphorylase (Adenosine) (EC 2.4.2.1), encoded by Q9K_RS14330 or Q9K_RS14325.
- Adenine + H2O + H+ => Hypoxanthine + Ammonium in the cytosol. adenine deaminase (EC 3.5.4.2), encoded by Q9K_RS16060.
- ATP + GDP <=> ADP + GTP in the cytosol. Nucleoside-Diphosphate Kinase (ATP:GDP) (EC 2.7.4.6), encoded by Q9K_RS11810.
- ATP + UDP <=> ADP + UTP in the cytosol. Nucleoside-Diphosphate Kinase (ATP:UDP) (EC 2.7.4.6), encoded by 1151195.3.1649_16.peg.
- ATP + Ammonium + UTP => ADP + CTP + 2 H+ + phosphate in the cytosol. CTP Synthase (NH3) (EC 6.3.4.2), encoded by Q9K_RS15695.
- Cytidine + UTP => CMP + H+ + UDP in the cytosol. UTPcytidine 5-phosphotransferase (EC 2.7.1.48), encoded by Q9K_RS10700.
- Reduced thioredoxin + UTP => dUTP + H2O + Oxidized thioredoxin in the cytosol. ribonucleoside-triphosphate reductase (UTP) (EC 1.17.4.2), encoded by Q9K_RS07825.
- AMP + dUTP <=> ADP + dUDP in the cytosol. adenylate kinase (dUTP), encoded by 1151195.3.2628_17.peg.
- ATP + dUDP <=> ADP + dUTP in the cytosol. Nucleoside-Diphosphate Kinase (ATP:dUDP) (EC 2.7.4.6), encoded by Q9K_RS11810.
- AMP + UTP <=> ADP + UDP in the cytosol. Uridine triphosphate:AMP phosphotransferase (EC 2.7.4.10), encoded by 1151195.3.2628_17.peg.
- ADP + Reduced thioredoxin => dADP + H2O + Oxidized thioredoxin in the cytosol. Ribonucleoside-Diphosphate Reductase (ADP) (EC 1.17.4.1), encoded by Q9K_RS08960 and (Q9K_RS17035 or Q9K_RS08970) and Q9K_RS08965.
- GDP + Reduced thioredoxin => dGDP + H2O + Oxidized thioredoxin in the cytosol. Ribonucleoside-Diphosphate Reductase (GDP) (EC 1.17.4.1), encoded by Q9K_RS08960 and (Q9K_RS17035 or Q9K_RS08970) and Q9K_RS08965.
- AMP + dGTP <=> ADP + dGDP in the cytosol. adenylate kinase (dGTP), encoded by 1151195.3.2628_17.peg.
- ATP + dGMP <=> ADP + dGDP in the cytosol. Deoxyguanylate Kinase (dGMP:ATP) (EC 2.7.4.12, 2.7.4.13, 2.7.4.8), encoded by Q9K_RS12590 or Q9K_RS07105.
- ATP + dGDP <=> ADP + dGTP in the cytosol. Nucleoside-Diphosphate Kinase (ATP:dGDP) (EC 2.7.4.6), encoded by Q9K_RS11810.
- Reduced thioredoxin + UDP => dUDP + H2O + Oxidized thioredoxin in the cytosol. Ribonucleoside-Diphosphate Reductase (UDP) (EC 1.17.4.1), encoded by Q9K_RS08965 and (Q9K_RS08970 or Q9K_RS17035) and Q9K_RS08960.
- ATP + Reduced thioredoxin => dATP + H2O + Oxidized thioredoxin in the cytosol. ribonucleoside-triphosphate reductase (ATP) (EC 1.17.4.2), encoded by Q9K_RS07825.
- GTP + Reduced thioredoxin => dGTP + H2O + Oxidized thioredoxin in the cytosol. ribonucleoside-triphosphate reductase (GTP) (EC 1.17.4.2), encoded by Q9K_RS07825.
- ATP + Thymidine => ADP + dTMP + H+ in the cytosol. Thymidine Kinase (ATP:Thymidine) (EC 2.7.1.145, 2.7.1.21), encoded by Q9K_RS06915.
- ATP + UMP => ADP + UDP in the cytosol. uridylate kinase (UMP) (EC 2.7.4.22), encoded by 1151195.3.576_15.peg.
- H2O + xanthosine => D-ribose + Xanthine in the cytosol. Xanthosine hydrolase (EC 3.2.2.8), encoded by Q9K_RS04520.
- ATP + Deoxyguanosine => ADP + dGMP + H+ in the cytosol. ATP:Deoxyguanosine 5-Phosphotransferase (EC 2.7.1.113), encoded by Q9K_RS10340 and Q9K_RS10340.
- L-aspartate + GTP + IMP => N6-(1,2-Dicarboxyethyl)-AMP + GDP + 2 H+ + phosphate in the cytosol. Adenylosuccinate Synthase (EC 6.3.4.4), encoded by 1151195.3.2778.peg.
- Cytidine + ITP(3-) => CMP + H+ + IDP(3-) in the cytosol. ITPcytidine 5-phosphotransferase (EC 2.7.4.14), encoded by Q9K_RS17335.
- ATP + IDP(3-) <=> ADP + ITP(3-) in the cytosol. Nucleoside-Diphosphate Kinase (ATP:IDP) (EC 2.7.4.6), encoded by Q9K_RS11810.
- ATP + GMP <=> ADP + GDP in the cytosol. Guanylate Kinase (GMP:ATP) (EC 2.7.4.8), encoded by Q9K_RS07105 or Q9K_RS12590.
- GMP + 2 H+ + NADPH => IMP + NADP+ + Ammonium in the cytosol. GMP Reductase (EC 1.7.1.7), encoded by 1151195.3.605.peg.
- H2O + IMP + NAD+ => H+ + NADH + Xanthosine 5-phosphate in the cytosol. IMP Dehydrogenase (EC 1.1.1.205), encoded by 1151195.3.229_19.peg or 1151195.3.2683_19.peg.
- ATP + L-glutamine + H2O + Xanthosine 5-phosphate => AMP + L-glutamate + GMP + 2 H+ + Diphosphate in the cytosol. GMP Synthase (EC 6.3.5.2), encoded by 1151195.3.2833_17.peg.

Genes: Q9K_RS13870, Q9K_RS16060, 1151195.3.2628_17.peg, Q9K_RS14140, Q9K_RS07450, Q9K_RS07570, 1151195.3.2778.peg, Q9K_RS15695, Q9K_RS10700, Q9K_RS17335, Q9K_RS14390, Q9K_RS10340, Q9K_RS12590, Q9K_RS07105, Q9K_RS07875, Q9K_RS06915, Q9K_RS14325, Q9K_RS14330, Q9K_RS14380, 1151195.3.605.peg, 1151195.3.2833_17.peg, Q9K_RS04520, Q9K_RS06985, 1151195.3.229_19.peg, 1151195.3.2683_19.peg, Q9K_RS11810, 1151195.3.1649_16.peg, Q9K_RS08960, Q9K_RS17035, Q9K_RS08970, Q9K_RS08965, Q9K_RS07825, 1151195.3.2109_20.peg, 1151195.3.576_15.peg

Subsystem: Nucleotide interconversion